Cardiolipin Biosynthesis CL(10:0/15:1(9Z)/18:0/27:1(9Z)) (PW005098)

Organism: Saccharomyces cerevisiae S288C
Source: YMDB

Reactions of these enzymes among the pathway's metabolites
1. PA(10:0/15:1(9Z)) + Hydrogen Ion + Cytidine triphosphate => Pyrophosphate + CDP-DG(10:0/15:1(9Z)); enzyme: Phosphatidate cytidylyltransferase (CDS1), Phosphatidate cytidylyltransferase, mitochondrial (TAM41)
2. CDP-DG(10:0/15:1(9Z)) + Glycerol 3-phosphate => PGP(16:0/16:0) + Hydrogen Ion + Cytidine monophosphate; enzyme: CDP-diacylglycerol--glycerol-3-phosphate 3-phosphatidyltransferase (PGS1)
3. PGP(16:0/16:0) + water => phosphate + PG(16:0/16:0); enzyme: Phosphatidylglycerophosphatase GEP4, mitochondrial (GEP4)
4. PG(16:0/16:0) + CDP-DG(18:0/27:1(9Z)) => Cytidine monophosphate + Hydrogen Ion + CL(10:0/15:1(9Z)/18:0/27:1(9Z)); enzyme: Cardiolipin synthase (CRD1)
5. CL(10:0/15:1(9Z)/18:0/27:1(9Z)) => 1-MLCL(0:0/10:0/15:1(9Z)/18:0); enzyme: Cld1p (N1P9W4)
6. 2-MLCL(10:0/15:1(9Z)/18:0/0:0) => CL(10:0/15:1(9Z)/18:0/27:1(9Z)); enzyme: Taz1p (N1NWI7)

Proteins
Probable 1-acyl-sn-glycerol-3-phosphate acyltransferase (SLC1, YDL052C, P33333); Glycerol-3-phosphate O-acyltransferase 1 (GPT1, YBL011W, P32784); Glycerol-3-phosphate O-acyltransferase 2 (GPT2, YKR067W, P36148); Lysophospholipid acyltransferase (ALE1, YOR175C, Q08548); CDP-diacylglycerol--glycerol-3-phosphate 3-phosphatidyltransferase (PGS1, YCL004W, P25578); Phosphatidate cytidylyltransferase (CDS1, YBR029C, P38221); Cardiolipin synthase (CRD1, YDL142C, Q07560); Lipase 5 (TGL5, YOR081C, Q12043); Lipase 4 (TGL4, YKR089C, P36165); Phosphatidylglycerophosphatase GEP4, mitochondrial (GEP4, YHR100C, P38812); Taz1p (N1NWI7); Cld1p (N1P9W4); Mitochondrial distribution and morphology protein 35 (MDM35, YKL053C-A, O60200); Mitochondrial distribution and morphology protein 10 (MDM10, YAL010C, P18409); Maintenance of mitochondrial morphology protein 1 (MMM1, YLL006W, P41800); Mitochondrial distribution and morphology protein 34 (MDM34, YGL219C, P53083); Phosphatidate cytidylyltransferase, mitochondrial (TAM41, YGR046W, P53230); Protein UPS1, mitochondrial (UPS1, YLR193C, Q05776); Lysophosphatidic acid:oleoyl-CoA acyltransferase 1 (LOA1, YPR139C, Q06508); Mitochondrial distribution and morphology protein 12 (MDM12, YOL009C, Q92328)

Metabolites
Coenzyme A; Glycerol 3-phosphate; Pyrophosphate; LPA(16:0/0:0); Cytidine triphosphate; Palmityl-CoA; Dihydroxyacetone phosphate; Cytidine monophosphate; NADPH; NADP; hexadec-2-enoyl-CoA; palmitoyl-CoA; hydron; water; phosphate; PA(16:0/16:1(9Z)); CL(10:0/15:1(9Z)/18:0/27:1(9Z)); 1-MLCL(0:0/10:0/15:1(9Z)/18:0); 2-MLCL(10:0/15:1(9Z)/18:0/0:0); CDP-DG(10:0/15:1(9Z)); CDP-DG(18:0/27:1(9Z)); PA(10:0/15:1(9Z)); PGP(16:0/16:0); PG(16:0/16:0); Glycerone phosphate